A KEGG organism pathway
Organism: Streptococcus gallolyticus UCN34 (Prokaryotes > Bacteria > Bacilli > Streptococcus) (part 3 of 5)
Genes are placed on KEGG's reference pathway by orthology. The organism may not use every step.

## Reaction sequence 38 (genes listed for only part of it)
3. L-Aspartate 4-semialdehyde <=> (2S,4S)-4-Hydroxy-2,3,4,5-tetrahydrodipicolinate. L-Aspartate 4-semialdehyde + Pyruvate <=> (2S,4S)-4-Hydroxy-2,3,4,5-tetrahydrodipicolinate + H2O (R10147, EC 4.3.3.7). Catalysed by 4-hydroxy-tetrahydrodipicolinate synthase: dapA (GALLO_1112), dapA (GALLO_2116).
4. (2S,4S)-4-Hydroxy-2,3,4,5-tetrahydrodipicolinate <=> 2,3,4,5-Tetrahydrodipicolinate. 2,3,4,5-Tetrahydrodipicolinate + NAD+ + H2O <=> (2S,4S)-4-Hydroxy-2,3,4,5-tetrahydrodipicolinate + NADH + H+ (R04198, EC 1.17.1.8). Catalysed by 4-hydroxy-tetrahydrodipicolinate reductase: dapB (GALLO_1303). Alternatively: 2,3,4,5-Tetrahydrodipicolinate + NADP+ + H2O <=> (2S,4S)-4-Hydroxy-2,3,4,5-tetrahydrodipicolinate + NADPH + H+ (R04199, EC 1.17.1.8). Catalysed by 4-hydroxy-tetrahydrodipicolinate reductase: dapB.
5. 2,3,4,5-Tetrahydrodipicolinate <=> N-Succinyl-2-L-amino-6-oxoheptanedioate. Succinyl-CoA + 2,3,4,5-Tetrahydrodipicolinate + H2O <=> CoA + N-Succinyl-2-L-amino-6-oxoheptanedioate (R04365, EC 2.3.1.117). Catalysed by 2,3,4,5-tetrahydropyridine-2,6-dicarboxylate N-succinyltransferase: dapD (GALLO_2097).
6. N-Succinyl-2-L-amino-6-oxoheptanedioate <=> N-Succinyl-LL-2,6-diaminoheptanedioate. N-Succinyl-LL-2,6-diaminoheptanedioate + 2-Oxoglutarate <=> N-Succinyl-2-L-amino-6-oxoheptanedioate + L-Glutamate (R04475, EC 2.6.1.17). Catalysed by acetylornithine/N-succinyldiaminopimelate aminotransferase: argD.
7. N-Succinyl-LL-2,6-diaminoheptanedioate <=> LL-2,6-Diaminoheptanedioate. N-Succinyl-LL-2,6-diaminoheptanedioate + H2O <=> Succinate + LL-2,6-Diaminoheptanedioate (R02734, EC 3.5.1.18). Catalysed by succinyl-diaminopimelate desuccinylase: GALLO_1843.
8. LL-2,6-Diaminoheptanedioate <=> meso-2,6-Diaminoheptanedioate. Reaction R02735. No gene is listed for this step.
9. meso-2,6-Diaminoheptanedioate <=> L-Lysine. meso-2,6-Diaminoheptanedioate <=> L-Lysine + CO2 (R00451, EC 4.1.1.20). Catalysed by diaminopimelate decarboxylase: lysA (GALLO_1809).

## Reaction sequence 39 (genes listed for only part of it)
1. L-Aspartate <=> 4-Phospho-L-aspartate. Reaction R00480 (GALLO_0331), as in step 1 of reaction sequence 6.
2. 4-Phospho-L-aspartate <=> L-Aspartate 4-semialdehyde. Reaction R02291 (asd), as in step 2 of reaction sequence 6.
3. L-Aspartate 4-semialdehyde <=> (2S,4S)-4-Hydroxy-2,3,4,5-tetrahydrodipicolinate. Reaction R10147 (dapA), as in step 3 of reaction sequence 38.
4. (2S,4S)-4-Hydroxy-2,3,4,5-tetrahydrodipicolinate <=> 2,3,4,5-Tetrahydrodipicolinate. Reaction R04198 (dapB), as in step 4 of reaction sequence 38. Alternatively: Reaction R04199 (dapB), as in step 4 of reaction sequence 38.
5. 2,3,4,5-Tetrahydrodipicolinate <=> N-Acetyl-L-2-amino-6-oxopimelate. Reaction R04364. No gene is listed for this step.
6. N-Acetyl-L-2-amino-6-oxopimelate <=> N6-Acetyl-LL-2,6-diaminoheptanedioate. N6-Acetyl-LL-2,6-diaminoheptanedioate + 2-Oxoglutarate <=> N-Acetyl-L-2-amino-6-oxopimelate + L-Glutamate (R04467, EC 2.6.1.-). Catalysed by aminotransferase: GALLO_0021.
7. N6-Acetyl-LL-2,6-diaminoheptanedioate <=> LL-2,6-Diaminoheptanedioate. N6-Acetyl-LL-2,6-diaminoheptanedioate + H2O <=> Acetate + LL-2,6-Diaminoheptanedioate (R02733, EC 3.5.1.47). Catalysed by N-acetyldiaminopimelate deacetylase: GALLO_2096.
8. LL-2,6-Diaminoheptanedioate <=> meso-2,6-Diaminoheptanedioate. Reaction R02735. No gene is listed for this step.
9. meso-2,6-Diaminoheptanedioate <=> L-Lysine. Reaction R00451 (lysA), as in step 9 of reaction sequence 38.

## Reaction sequence 40
1. L-Glutamine <=> Carbamoyl phosphate. 2 ATP + L-Glutamine + HCO3- + H2O <=> 2 ADP + Orthophosphate + L-Glutamate + Carbamoyl phosphate (R00575, EC 6.3.5.5). Catalysed by carbamoyl-phosphate synthase large subunit: pyrAB (GALLO_1333); carbamoyl-phosphate synthase small subunit: pyrAA (GALLO_1334).
2. Carbamoyl phosphate <=> N-Carbamoyl-L-aspartate. Carbamoyl phosphate + L-Aspartate <=> Orthophosphate + N-Carbamoyl-L-aspartate (R01397, EC 2.1.3.2). Catalysed by aspartate carbamoyltransferase catalytic subunit: pyrB (GALLO_1335).
3. N-Carbamoyl-L-aspartate <=> (S)-Dihydroorotate. (S)-Dihydroorotate + H2O <=> N-Carbamoyl-L-aspartate (R01993, EC 3.5.2.3). Catalysed by dihydroorotase: pyrC (GALLO_0974).
4. (S)-Dihydroorotate <=> Orotate. (S)-Dihydroorotate + Fumarate <=> Orotate + Succinate (R01867, EC 1.3.98.1). Catalysed by dihydroorotate dehydrogenase (fumarate): pyrD (GALLO_0639). Alternatively: (S)-Dihydroorotate + NAD+ <=> Orotate + H+ + NADH (R01869, EC 1.3.1.14). Catalysed by dihydroorotate dehydrogenase electron transfer subunit: pyrK (GALLO_0966); dihydroorotate dehydrogenase (NAD+) catalytic subunit: pyrD (GALLO_0967).
5. Orotate + 5-Phospho-alpha-D-ribose 1-diphosphate <=> Orotidine 5'-phosphate. Orotidine 5'-phosphate + Diphosphate <=> Orotate + 5-Phospho-alpha-D-ribose 1-diphosphate (R01870, EC 2.4.2.10). Catalysed by orotate phosphoribosyltransferase: pyrE (GALLO_0970).
6. Orotidine 5'-phosphate <=> UMP. Orotidine 5'-phosphate <=> UMP + CO2 (R00965, EC 4.1.1.23). Catalysed by orotidine-5'-phosphate decarboxylase: pyrF (GALLO_0968).

## Reaction sequence 41 (genes listed for only part of it)
1. Phosphoenolpyruvate + D-Erythrose 4-phosphate <=> 2-Dehydro-3-deoxy-D-arabino-heptonate 7-phosphate. Phosphoenolpyruvate + D-Erythrose 4-phosphate + H2O <=> 2-Dehydro-3-deoxy-D-arabino-heptonate 7-phosphate + Orthophosphate (R01826, EC 2.5.1.54). Catalysed by 3-deoxy-7-phosphoheptulonate synthase: GALLO_1888, GALLO_1889.
2. 2-Dehydro-3-deoxy-D-arabino-heptonate 7-phosphate <=> 3-Dehydroquinate. 2-Dehydro-3-deoxy-D-arabino-heptonate 7-phosphate <=> 3-Dehydroquinate + Orthophosphate (R03083, EC 4.2.3.4). Catalysed by 3-dehydroquinate synthase: aroB (GALLO_1354).
3. 3-Dehydroquinate <=> 3-Dehydroshikimate. 3-Dehydroquinate <=> 3-Dehydroshikimate + H2O (R03084, EC 4.2.1.10). Catalysed by 3-dehydroquinate dehydratase I: aroC (GALLO_1356).
4. 3-Dehydroshikimate <=> Shikimate. Reaction R02413. No gene is listed for this step.
5. Shikimate <=> Shikimate 3-phosphate. ATP + Shikimate <=> ADP + Shikimate 3-phosphate (R02412, EC 2.7.1.71). Catalysed by shikimate kinase: aroK (GALLO_1432).
6. Shikimate 3-phosphate <=> 5-O-(1-Carboxyvinyl)-3-phosphoshikimate. Phosphoenolpyruvate + Shikimate 3-phosphate <=> Orthophosphate + 5-O-(1-Carboxyvinyl)-3-phosphoshikimate (R03460, EC 2.5.1.19). Catalysed by 3-phosphoshikimate 1-carboxyvinyltransferase: aroE (GALLO_1433).
7. 5-O-(1-Carboxyvinyl)-3-phosphoshikimate <=> Chorismate. 5-O-(1-Carboxyvinyl)-3-phosphoshikimate <=> Chorismate + Orthophosphate (R01714, EC 4.2.3.5). Catalysed by chorismate synthase: aroF (GALLO_1353).

## Reaction sequence 42 (genes listed for only part of it)
1. Malonyl-[acyl-carrier protein] <=> Malonyl-[acp] methyl ester. Reaction R09543. No gene is listed for this step.
2. Malonyl-[acp] methyl ester <=> 3-Ketoglutaryl-[acp] methyl ester. Malonyl-[acp] methyl ester + Malonyl-[acyl-carrier protein] <=> 3-Ketoglutaryl-[acp] methyl ester + CO2 + Acyl-carrier protein (R10115, EC 2.3.1.179). Catalysed by 3-oxoacyl-[acyl-carrier-protein] synthase II: fabF.
3. 3-Ketoglutaryl-[acp] methyl ester <=> 3-Hydroxyglutaryl-[acp] methyl ester. 3-Ketoglutaryl-[acp] methyl ester + NADPH + H+ <=> 3-Hydroxyglutaryl-[acp] methyl ester + NADP+ (R10116, EC 1.1.1.100). Catalysed by 3-oxoacyl-[acyl-carrier protein] reductase: fabG, GALLO_1725.
4. 3-Hydroxyglutaryl-[acp] methyl ester <=> Enoylglutaryl-[acp] methyl ester. 3-Hydroxyglutaryl-[acp] methyl ester <=> Enoylglutaryl-[acp] methyl ester + H2O (R10117, EC 4.2.1.59). Catalysed by 3-hydroxyacyl-[acyl-carrier-protein] dehydratase: fabZ.
5. Enoylglutaryl-[acp] methyl ester <=> Glutaryl-[acp] methyl ester. Reaction R10118. No gene is listed for this step.
6. Glutaryl-[acp] methyl ester <=> 3-Ketopimeloyl-[acp] methyl ester. Glutaryl-[acp] methyl ester + Malonyl-[acyl-carrier protein] <=> 3-Ketopimeloyl-[acp] methyl ester + CO2 + Acyl-carrier protein (R10119, EC 2.3.1.179). Catalysed by 3-oxoacyl-[acyl-carrier-protein] synthase II: fabF.
7. 3-Ketopimeloyl-[acp] methyl ester <=> 3-Hydroxypimeloyl-[acp] methyl ester. 3-Ketopimeloyl-[acp] methyl ester + NADPH + H+ <=> 3-Hydroxypimeloyl-[acp] methyl ester + NADP+ (R10120, EC 1.1.1.100). Catalysed by 3-oxoacyl-[acyl-carrier protein] reductase: fabG, GALLO_1725.
8. 3-Hydroxypimeloyl-[acp] methyl ester <=> Enoylpimeloyl-[acp] methyl ester. 3-Hydroxypimeloyl-[acp] methyl ester <=> Enoylpimeloyl-[acp] methyl ester + H2O (R10121, EC 4.2.1.59). Catalysed by 3-hydroxyacyl-[acyl-carrier-protein] dehydratase: fabZ.
9. Enoylpimeloyl-[acp] methyl ester <=> Pimeloyl-[acyl-carrier protein] methyl ester. Reaction R10122. No gene is listed for this step.
10. Pimeloyl-[acyl-carrier protein] methyl ester <=> Pimeloyl-[acyl-carrier protein]. Reaction R09725. No gene is listed for this step.

## Reaction sequence 43 (genes listed for only part of it)
1. Acetyl-CoA <=> Acetoacetyl-CoA. Reaction R00238. No gene is listed for this step.
2. Acetoacetyl-CoA + Acetyl-CoA <=> (S)-3-Hydroxy-3-methylglutaryl-CoA. (S)-3-Hydroxy-3-methylglutaryl-CoA + CoA <=> Acetyl-CoA + H2O + Acetoacetyl-CoA (R01978, EC 2.3.3.10). Catalysed by hydroxymethylglutaryl-CoA synthase: GALLO_1259.
3. (S)-3-Hydroxy-3-methylglutaryl-CoA <=> (R)-Mevalonate. Reaction R02082. No gene is listed for this step.
4. (R)-Mevalonate <=> (R)-5-Phosphomevalonate. ATP + (R)-Mevalonate <=> ADP + (R)-5-Phosphomevalonate (R02245, EC 2.7.1.36). Catalysed by mevalonate kinase: GALLO_1266.
5. (R)-5-Phosphomevalonate <=> (R)-5-Diphosphomevalonate. ATP + (R)-5-Phosphomevalonate <=> ADP + (R)-5-Diphosphomevalonate (R03245, EC 2.7.4.2). Catalysed by phosphomevalonate kinase: GALLO_1264.
6. (R)-5-Diphosphomevalonate <=> Isopentenyl diphosphate. ATP + (R)-5-Diphosphomevalonate <=> ADP + Orthophosphate + Isopentenyl diphosphate + CO2 (R01121, EC 4.1.1.33). Catalysed by diphosphomevalonate decarboxylase: GALLO_1265.
7. Isopentenyl diphosphate <=> Dimethylallyl diphosphate (R01123, EC 5.3.3.2). Catalysed by isopentenyl-diphosphate Delta-isomerase: GALLO_1263.

## Reaction sequence 44
1. Chorismate <=> Prephenate (R01715, EC 5.4.99.5). Catalysed by chorismate mutase: GALLO_1481.
2. Prephenate <=> Phenylpyruvate. Prephenate <=> Phenylpyruvate + H2O + CO2 (R01373, EC 4.2.1.51). Catalysed by prephenate dehydratase: pheA (GALLO_1431).
3. Phenylpyruvate <=> L-Phenylalanine. L-Phenylalanine + 2-Oxoglutarate <=> Phenylpyruvate + L-Glutamate (R00694, EC 2.6.1.9). Catalysed by histidinol-phosphate aminotransferase: GALLO_0847, hisC.

## Reaction sequence 45
1. Chorismate <=> Prephenate. Reaction R01715 (GALLO_1481), as in step 1 of reaction sequence 44.
2. Prephenate <=> 3-(4-Hydroxyphenyl)pyruvate. Prephenate + NAD+ <=> 3-(4-Hydroxyphenyl)pyruvate + CO2 + NADH + H+ (R01728, EC 1.3.1.12). Catalysed by prephenate dehydrogenase: tyrA (GALLO_1352).
3. 3-(4-Hydroxyphenyl)pyruvate <=> L-Tyrosine. L-Tyrosine + 2-Oxoglutarate <=> 3-(4-Hydroxyphenyl)pyruvate + L-Glutamate (R00734, EC 2.6.1.9). Catalysed by histidinol-phosphate aminotransferase: GALLO_0847, hisC.

## Reaction sequence 46 (genes listed for only part of it)
1. Pyruvate <=> (R)-2-Methylmalate. Reaction R07399. No gene is listed for this step.
2. (R)-2-Methylmalate <=> 2-Methylmaleate. (R)-2-Methylmalate <=> 2-Methylmaleate + H2O (R03896, EC 4.2.1.35). Catalysed by 3-isopropylmalate/(R)-2-methylmalate dehydratase large subunit: leuC; 3-isopropylmalate/(R)-2-methylmalate dehydratase small subunit: leuD.
3. 2-Methylmaleate <=> D-erythro-3-Methylmalate. 2-Methylmaleate + H2O <=> D-erythro-3-Methylmalate (R03898, EC 4.2.1.35). Catalysed by 3-isopropylmalate/(R)-2-methylmalate dehydratase large subunit: leuC; 3-isopropylmalate/(R)-2-methylmalate dehydratase small subunit: leuD.
4. D-erythro-3-Methylmalate <=> 2-Oxobutanoate. 2-Oxobutanoate + CO2 + NADH + H+ <=> D-erythro-3-Methylmalate + NAD+ (R00994, EC 1.1.1.85). Catalysed by 3-isopropylmalate dehydrogenase: leuB.

## Reaction sequence 47 (genes listed for only part of it)
1. L-Methionine <=> S-Adenosyl-L-methionine. Orthophosphate + Diphosphate + S-Adenosyl-L-methionine <=> ATP + L-Methionine + H2O (R00177, EC 2.5.1.6). Catalysed by S-adenosylmethionine synthetase: metK (GALLO_0769).
2. S-Adenosyl-L-methionine <=> S-Adenosyl-L-homocysteine. Reaction R10404. No gene is listed for this step.
3. S-Adenosyl-L-homocysteine <=> S-Ribosyl-L-homocysteine. S-Adenosyl-L-homocysteine + H2O <=> S-Ribosyl-L-homocysteine + Adenine (R00194, EC 3.2.2.9). Catalysed by adenosylhomocysteine nucleosidase: GALLO_1474, mtn (GALLO_1719).
4. S-Ribosyl-L-homocysteine <=> L-Homocysteine. S-Ribosyl-L-homocysteine <=> (S)-4,5-Dihydroxypentane-2,3-dione + L-Homocysteine (R01291, EC 4.4.1.21). Catalysed by S-ribosylhomocysteine lyase: luxS (GALLO_0486).
5. L-Homocysteine <=> L-Cystathionine. Reaction R10305. No gene is listed for this step.
6. L-Cystathionine <=> L-Cysteine. Reaction R01001. No gene is listed for this step.

## Reaction sequence 48 (genes listed for only part of it)
1. Phosphoenolpyruvate <=> Oxaloacetate. Orthophosphate + Oxaloacetate <=> H2O + Phosphoenolpyruvate + CO2 (R00345, EC 4.1.1.31). Catalysed by phosphoenolpyruvate carboxylase: GALLO_1515.
2. Oxaloacetate <=> L-Aspartate. Reaction R00355. No gene is listed for this step.
3. L-Aspartate <=> Oxaloacetate. Reaction R00355. No gene is listed for this step.
4. Oxaloacetate <=> Phosphoenolpyruvate. ATP + Oxaloacetate <=> ADP + Phosphoenolpyruvate + CO2 (R00341, EC 4.1.1.49). Catalysed by phosphoenolpyruvate carboxykinase (ATP): GALLO_0747.

## Further reactions
  3-Oxopropanoate <=> 3-Hydroxypropanoate. 3-Hydroxypropanoate + NADP+ <=> 3-Oxopropanoate + NADPH + H+ (R09289, EC 1.1.1.-). Catalysed by 3-hydroxy acid dehydrogenase / malonic semialdehyde reductase: GALLO_1019.
  2-Hydroxymuconate <=> gamma-Oxalocrotonate (R03966, EC 5.3.2.6). Catalysed by 4-oxalocrotonate tautomerase: GALLO_1032.
  Acetaldehyde <=> Acetyl-CoA. Acetaldehyde + CoA + NAD+ <=> Acetyl-CoA + NADH + H+ (R00228, EC 1.2.1.10). Catalysed by acetaldehyde dehydrogenase / alcohol dehydrogenase: GALLO_0220.
  2-Hydroxy-5-methyl-cis,cis-muconate <=> 2-Oxo-5-methyl-cis-muconate (R05389, EC 5.3.2.6). Catalysed by 4-oxalocrotonate tautomerase: GALLO_1032.
  2-Oxoglutarate <=> L-Glutamate. L-Glutamate + NADP+ + H2O <=> 2-Oxoglutarate + Ammonia + NADPH + H+ (R00248, EC 1.4.1.13, 1.4.1.4). Catalysed by glutamate dehydrogenase (NADP+): GALLO_1293; glutamate synthase (NADPH) large chain: gltA (GALLO_1991); glutamate synthase (NADPH) small chain: gltB (GALLO_1990).
  D-Erythrose 4-phosphate + Glycerone phosphate <=> Sedoheptulose 1,7-bisphosphate. Sedoheptulose 1,7-bisphosphate <=> Glycerone phosphate + D-Erythrose 4-phosphate (R01829, EC 4.1.2.13). Catalysed by fructose-bisphosphate aldolase, class II: fba.
  5'-Methylthioadenosine <=> 5-Methylthio-D-ribose. 5'-Methylthioadenosine + H2O <=> Adenine + 5-Methylthio-D-ribose (R01401, EC 3.2.2.9). Catalysed by adenosylhomocysteine nucleosidase: GALLO_1474, mtn.
  5-Oxopentanoate <=> Glutarate. 5-Oxopentanoate + NAD+ + H2O <=> Glutarate + NADH + H+ (R02401, EC 1.2.1.20). Catalysed by succinate-semialdehyde dehydrogenase / glutarate-semialdehyde dehydrogenase: GALLO_0925.
  D-Glycerate <=> 2-Phospho-D-glycerate. D-Glycerate + ATP <=> 2-Phospho-D-glycerate + ADP (R08572, EC 2.7.1.165). Catalysed by glycerate 2-kinase: glxK (GALLO_1460).
  alpha-D-Glucose 6-phosphate <=> beta-D-Glucose 6-phosphate (R02739, EC 5.3.1.9). Catalysed by glucose-6-phosphate isomerase: pgi.
  L-Glutamate <=> L-Glutamyl-tRNA(Glu). tRNA(Glu) + L-Glutamate + ATP <=> L-Glutamyl-tRNA(Glu) + Diphosphate + AMP (R05578, EC 6.1.1.24). Catalysed by nondiscriminating glutamyl-tRNA synthetase: gltX (GALLO_2084).
  2-Phosphoglycolate <=> Glycolate. 2-Phosphoglycolate + H2O <=> Glycolate + Orthophosphate (R01334, EC 3.1.3.18). Catalysed by phosphoglycolate phosphatase: GALLO_2242.
  Glycine <=> Ammonia. Glycine + Tetrahydrofolate + NAD+ <=> 5,10-Methylenetetrahydrofolate + Ammonia + CO2 + NADH + H+ (R01221, EC 1.4.1.27). Catalysed by dihydrolipoyl dehydrogenase: GALLO_0870.
  Guanosine <=> alpha-D-Ribose 1-phosphate. Guanosine + Orthophosphate <=> Guanine + alpha-D-Ribose 1-phosphate (R02147, EC 2.4.2.1). Catalysed by purine-nucleoside phosphorylase: punA (GALLO_0938); purine-nucleoside phosphorylase: deoD (GALLO_0941).
  Adenylyl-[sulfur-carrier protein] <=> Thiocarboxy-[sulfur-carrier protein]. [Enzyme]-S-sulfanylcysteine + Adenylyl-[sulfur-carrier protein] + Reduced acceptor <=> AMP + Thiocarboxy-[sulfur-carrier protein] + [Enzyme]-cysteine + Acceptor (R07461, EC 2.8.1.4). Catalysed by tRNA uracil 4-sulfurtransferase: thiI (GALLO_1346).
  4-Amino-5-hydroxymethyl-2-methylpyrimidine diphosphate + 2-(2-Carboxy-4-methylthiazol-5-yl)ethyl phosphate <=> Thiamin monophosphate. 4-Amino-5-hydroxymethyl-2-methylpyrimidine diphosphate + 2-(2-Carboxy-4-methylthiazol-5-yl)ethyl phosphate <=> Thiamin monophosphate + Diphosphate + CO2 (R10712, EC 2.5.1.3). Catalysed by thiamine-phosphate pyrophosphorylase: thiE.
  Oxaloacetate + Propanoyl-CoA <=> 2-Methylcitrate. 2-Methylcitrate + CoA <=> Propanoyl-CoA + Oxaloacetate + H2O (R00931, EC 2.3.3.5). Catalysed by 2-methylcitrate synthase: citA.
  (Z)-But-2-ene-1,2,3-tricarboxylate <=> (2S,3R)-3-Hydroxybutane-1,2,3-tricarboxylate. (2S,3R)-3-Hydroxybutane-1,2,3-tricarboxylate <=> (Z)-But-2-ene-1,2,3-tricarboxylate + H2O (R04425, EC 4.2.1.99). Catalysed by aconitate hydratase A / 2-methylisocitrate dehydratase: citB.
  L-Leucine <=> 4-Methyl-2-oxopentanoate. L-Leucine + 2-Oxoglutarate <=> 4-Methyl-2-oxopentanoate + L-Glutamate (R01090, EC 2.6.1.42). Catalysed by branched-chain amino acid aminotransferase: GALLO_0979.
  Enzyme N6-(dihydrolipoyl)lysine <=> Enzyme N6-(lipoyl)lysine. Enzyme N6-(dihydrolipoyl)lysine + NAD+ <=> Enzyme N6-(lipoyl)lysine + NADH + H+ (R07618, EC 1.8.1.4). Catalysed by dihydrolipoyl dehydrogenase: GALLO_0870.
  D-Fructose 6-phosphate <=> D-Mannose 6-phosphate. D-Mannose 6-phosphate <=> D-Fructose 6-phosphate (R00772, EC 5.3.1.8). Catalysed by mannose-6-phosphate isomerase: GALLO_0158.
  D-Glyceraldehyde 3-phosphate + Pyruvate <=> 1-Deoxy-D-xylulose 5-phosphate. Pyruvate + D-Glyceraldehyde 3-phosphate <=> 1-Deoxy-D-xylulose 5-phosphate + CO2 (R05636, EC 2.2.1.7). Catalysed by 1-deoxy-D-xylulose-5-phosphate synthase: GALLO_1308.
  4-(Cytidine 5'-diphospho)-2-C-methyl-D-erythritol <=> 2-Phospho-4-(cytidine 5'-diphospho)-2-C-methyl-D-erythritol. 4-(Cytidine 5'-diphospho)-2-C-methyl-D-erythritol + ATP <=> 2-Phospho-4-(cytidine 5'-diphospho)-2-C-methyl-D-erythritol + ADP (R05634, EC 2.7.1.148). Catalysed by 4-diphosphocytidyl-2-C-methyl-D-erythritol kinase: ispE (GALLO_0078).
  Pyruvate <=> L-Alanine. L-Alanine + 2-Oxoglutarate <=> Pyruvate + L-Glutamate (R00258, EC 2.6.1.2). Catalysed by alanine-synthesizing transaminase: GALLO_1877.
  Anthraniloyl-CoA <=> 2-Methylquinolin-4-ol. Anthraniloyl-CoA + 2 Malonyl-CoA <=> 2-Methylquinolin-4-ol + 3 CO2 + 3 CoA (R12049, EC 2.3.1.-). Catalysed by acyl carrier protein: GALLO_0024, acpA (GALLO_0336).
  Indoleglycerol phosphate <=> Indole. Indoleglycerol phosphate <=> Indole + D-Glyceraldehyde 3-phosphate (R02340, EC 4.2.1.20). Catalysed by tryptophan synthase alpha chain: trpA; tryptophan synthase beta chain: trpB.
  5,10-Methylenetetrahydrofolate <=> 5-Methyltetrahydrofolate. 5-Methyltetrahydrofolate + NAD+ <=> 5,10-Methylenetetrahydrofolate + NADH + H+ (R07168, EC 1.5.1.54). Catalysed by methionine synthase / methylenetetrahydrofolate reductase (NADH): GALLO_1315.
  2-Oxo-3-hydroxy-4-phosphobutanoate <=> O-Phospho-4-hydroxy-L-threonine. O-Phospho-4-hydroxy-L-threonine + 2-Oxoglutarate <=> 2-Oxo-3-hydroxy-4-phosphobutanoate + L-Glutamate (R05085, EC 2.6.1.52). Catalysed by phosphoserine aminotransferase: serC.
  2-Dehydro-3-deoxy-6-phospho-D-gluconate <=> D-Glyceraldehyde 3-phosphate + Pyruvate (R05605, EC 4.1.2.14). Catalysed by 2-dehydro-3-deoxyphosphogluconate aldolase / (4S)-4-hydroxy-2-oxoglutarate aldolase: GALLO_2115.
  D-Glyceraldehyde 3-phosphate <=> 3-Phospho-D-glycerate. D-Glyceraldehyde 3-phosphate + NADP+ + H2O <=> 3-Phospho-D-glycerate + NADPH + H+ (R01058, EC 1.2.1.9). Catalysed by glyceraldehyde-3-phosphate dehydrogenase (NADP+): GALLO_0746.
  Adenosine <=> Inosine. Adenosine + H2O <=> Inosine + Ammonia (R01560, EC 3.5.4.4). Catalysed by adenosine deaminase: GALLO_1485.
  Inosine <=> Hypoxanthine. Inosine + Orthophosphate <=> Hypoxanthine + alpha-D-Ribose 1-phosphate (R01863, EC 2.4.2.1). Catalysed by purine-nucleoside phosphorylase: punA; purine-nucleoside phosphorylase: deoD.
  Thiamin monophosphate <=> Thiamine. Thiamin monophosphate + H2O <=> Thiamine + Orthophosphate (R02135, EC 3.1.3.100). Catalysed by ribosome biogenesis GTPase / thiamine phosphate phosphatase: GALLO_2005.
  Thiamine <=> Thiamin diphosphate. ATP + Thiamine <=> AMP + Thiamin diphosphate (R00619, EC 2.7.6.2). Catalysed by thiamine pyrophosphokinase: thiN (GALLO_2003).
  7,8-Diaminononanoate <=> Dethiobiotin. ATP + 7,8-Diaminononanoate + CO2 <=> ADP + Orthophosphate + Dethiobiotin (R03182, EC 6.3.3.3). Catalysed by dethiobiotin synthetase: bioD (GALLO_1915).
  Dethiobiotin <=> Biotin. Dethiobiotin + Sulfur donor + 2 S-Adenosyl-L-methionine + 2 e- + 2 H+ <=> Biotin + 2 L-Methionine + 2 5'-Deoxyadenosine (R01078, EC 2.8.1.6). Catalysed by biotin synthase: bioB (GALLO_1916).
  L-Threonine <=> 2-Oxobutanoate. L-Threonine <=> 2-Oxobutanoate + Ammonia (R00996, EC 4.3.1.19). Catalysed by threonine dehydratase: ilvA (GALLO_0308).
  7,8-Dihydroneopterin 3'-triphosphate <=> 6-Pyruvoyltetrahydropterin. 7,8-Dihydroneopterin 3'-triphosphate <=> 6-Pyruvoyltetrahydropterin + Triphosphate (R04286, EC 4.2.3.12). Catalysed by 6-pyruvoyltetrahydropterin/6-carboxytetrahydropterin synthase: GALLO_1297.
  Ammonia <=> L-Glutamine. ATP + L-Glutamate + Ammonia <=> ADP + Orthophosphate + L-Glutamine (R00253, EC 6.3.1.2). Catalysed by glutamine synthetase: glnA (GALLO_1992).
  O-Phospho-L-homoserine <=> L-Threonine. O-Phospho-L-homoserine + H2O <=> L-Threonine + Orthophosphate (R01466, EC 4.2.3.1). Catalysed by threonine synthase: thrC (GALLO_0042).
  L-Serine <=> Pyruvate. L-Serine <=> Pyruvate + Ammonia (R00220, EC 4.3.1.17, 4.3.1.19). Catalysed by L-serine dehydratase: sdaB (GALLO_2240), sdaA (GALLO_2241); threonine dehydratase: ilvA.
  8-Amino-7-(carboxyamino)nonanoate <=> Dethiobiotin. 8-Amino-7-(carboxyamino)nonanoate + ATP <=> Dethiobiotin + ADP + Orthophosphate (R12934, EC 6.3.3.3). Catalysed by dethiobiotin synthetase: bioD.
  L-Glutamate + L-Cysteine <=> gamma-L-Glutamyl-L-cysteine. ATP + L-Glutamate + L-Cysteine <=> ADP + Orthophosphate + gamma-L-Glutamyl-L-cysteine (R00894, EC 6.3.2.2). Catalysed by glutamate---cysteine ligase / glutathione synthase: GALLO_2135.
  Decaprenol phosphate + UDP-N-acetyl-D-glucosamine <=> GlcNAc-pyrophosphoryldecaprenol. UDP-N-acetyl-D-glucosamine + Decaprenol phosphate <=> UMP + GlcNAc-pyrophosphoryldecaprenol (R12075, EC 2.7.8.35). Catalysed by UDP-GlcNAc:undecaprenyl-phosphate/decaprenyl-phosphate GlcNAc-1-phosphate transferase: GALLO_0317.
  S-Adenosyl-L-methionine <=> S-Adenosyl-L-homocysteine. S-Adenosyl-L-methionine + DNA cytosine <=> S-Adenosyl-L-homocysteine + 5-Methylcytosine in DNA (R04858, EC 2.1.1.37). Catalysed by DNA (cytosine-5)-methyltransferase 1: GALLO_0257.
  1D-myo-Inositol 3-phosphate <=> myo-Inositol. 1D-myo-Inositol 3-phosphate + H2O <=> myo-Inositol + Orthophosphate (R01187, EC 3.1.3.25). Catalysed by myo-inositol-1(or 4)-monophosphatase: GALLO_1157.
  D-arabino-Hex-3-ulose 6-phosphate <=> D-Fructose 6-phosphate (R05339, EC 5.3.1.27). Catalysed by 6-phospho-3-hexuloisomerase: GALLO_1978.
  Dihydrolipoylprotein <=> Lipoylprotein. Dihydrolipoylprotein + NAD+ <=> Lipoylprotein + NADH + H+ (R03815, EC 1.8.1.4). Catalysed by dihydrolipoyl dehydrogenase: GALLO_0870.
  1-Acyl-sn-glycerol 3-phosphate <=> Phosphatidate. Phosphatidate + CoA <=> 1-Acyl-sn-glycerol 3-phosphate + Acyl-CoA (R02241, EC 2.3.1.51). Catalysed by 1-acyl-sn-glycerol-3-phosphate acyltransferase: GALLO_0658.
  (S)-1-Pyrroline-5-carboxylate <=> L-Proline. L-Proline + NAD+ <=> (S)-1-Pyrroline-5-carboxylate + NADH + H+ (R01248, EC 1.5.1.2). Catalysed by pyrroline-5-carboxylate reductase: proI.
  Succinate semialdehyde <=> Succinate. Succinate semialdehyde + NAD+ + H2O <=> Succinate + NADH + H+ (R00713, EC 1.2.1.16). Catalysed by succinate-semialdehyde dehydrogenase / glutarate-semialdehyde dehydrogenase: GALLO_0925.
  Succinate semialdehyde <=> Succinate. Succinate semialdehyde + NADP+ + H2O <=> Succinate + NADPH + H+ (R00714, EC 1.2.1.16, 1.2.1.79). Catalysed by succinate-semialdehyde dehydrogenase / glutarate-semialdehyde dehydrogenase: GALLO_0925.
  alpha-D-Glucose 6-phosphate <=> D-Glucose 1-phosphate. D-Glucose 1-phosphate <=> alpha-D-Glucose 6-phosphate (R00959, EC 5.4.2.2). Catalysed by phosphoglucomutase: GALLO_1123.
  Phosphatidate <=> CDP-diacylglycerol. CTP + Phosphatidate <=> Diphosphate + CDP-diacylglycerol (R01799, EC 2.7.7.41). Catalysed by phosphatidate cytidylyltransferase: cdsA (GALLO_0206).
  L-Arogenate <=> L-Phenylalanine. L-Arogenate <=> L-Phenylalanine + H2O + CO2 (R00691, EC 4.2.1.51). Catalysed by prephenate dehydratase: pheA.
  gamma-L-Glutamyl-L-cysteine <=> Glutathione. ATP + gamma-L-Glutamyl-L-cysteine + Glycine <=> ADP + Orthophosphate + Glutathione (R00497, EC 6.3.2.3). Catalysed by glutamate---cysteine ligase / glutathione synthase: GALLO_2135.
  Ubiquinone + NADH + H+ => Ubiquinol + NAD+. Ubiquinone + NADH + H+ + 4 H+ <=> Ubiquinol + NAD+ + 4 H+ (R11945, EC 7.1.1.2). Catalysed by NADH-quinone oxidoreductase subunit J: GALLO_0221.
  D-Ribose 5-phosphate <=> 5-Phospho-alpha-D-ribose 1-diphosphate. ATP + D-Ribose 5-phosphate <=> AMP + 5-Phospho-alpha-D-ribose 1-diphosphate (R01049, EC 2.7.6.1). Catalysed by ribose-phosphate pyrophosphokinase: prs (GALLO_0020), prs (GALLO_1013).
  D-Ribose 5-phosphate + D-Glyceraldehyde 3-phosphate + L-Glutamine <=> Pyridoxal phosphate. D-Ribose 5-phosphate + D-Glyceraldehyde 3-phosphate + L-Glutamine <=> Pyridoxal phosphate + L-Glutamate + 3 H2O + Orthophosphate (R10089, EC 4.3.3.6). Catalysed by pyridoxal 5'-phosphate synthase pdxS subunit: pdxS (GALLO_1189); pyridoxal 5'-phosphate synthase pdxT subunit: GALLO_1188.
  2-Oxoadipate <=> Glutaryl-CoA. 2-Oxoadipate + CoA + NAD+ <=> Glutaryl-CoA + CO2 + NADH + H+ (R01933, EC 1.2.1.-). Catalysed by dihydrolipoyl dehydrogenase: GALLO_0870.
  Malonyl-[acyl-carrier protein] + Hexadecanoyl-[acp] <=> 3-Oxostearoyl-[acp]. Hexadecanoyl-[acp] + Malonyl-[acyl-carrier protein] <=> 3-Oxostearoyl-[acp] + Acyl-carrier protein + CO2 (R07762, EC 2.3.1.179). Catalysed by 3-oxoacyl-[acyl-carrier-protein] synthase II: fabF.

Name of this pathway: Metabolic pathways - Streptococcus gallolyticus UCN34
KEGG pathway sga01100
